One subsystem of Lactobacillus rhamnosus R0011 (Tjmoutinho/Lactobacillus), a genome-scale metabolic model of Lacticaseibacillus rhamnosus R0011: 3 reactions and 6 genes.
The model file names no subsystems; reactions are grouped by the subsystem or pathway that their identifiers have in BiGG, VMH, KEGG or MetaCyc, so a group may be only a fragment of its pathway.

reaction | equation | compartment | EC | gene rule | PMID
2-phenylacetamide amidohydrolase | H2O + H+ + 2-Phenylacetamide <=> NH3 + PACT | cytosol | 3.5.1.4 | 880592_._5_._peg_._1368 | -
acetaldehyde:NAD+ oxidoreductase (CoA-acetylating) | NAD + CoA + Acetaldehyde <=> NADH + Acetyl-CoA + H+ | cytosol | 1.2.1.10 | 880592_._5_._peg_._2081 | -
L-Phenylalanine:2-oxoglutarate aminotransferase | 2-Oxoglutarate + L-Phenylalanine <=> L-Glutamate + Phenylpyruvate | cytosol | 2.6.1.1, 2.6.1.5, 2.6.1.57 | (880592_._5_._peg_._2662 or 880592_._5_._peg_._2891) or (880592_._5_._peg_._556 or 880592_._5_._peg_._567) | -

Genes: 880592_._5_._peg_._1368, 880592_._5_._peg_._2081, 880592_._5_._peg_._2662, 880592_._5_._peg_._2891, 880592_._5_._peg_._556, 880592_._5_._peg_._567

Subsystem: Phenylalanine metabolism